Path2Models BMID000000140728: Brassinosteroid biosynthesis
Organism: Shewanella sp. (strain W3-18-1)
1 reaction and 1 gene.
The model assigns no subsystems; reactions are grouped by the KEGG pathway of their KEGG reaction, so a group may be only a fragment of its pathway. Arrows are two-way because the pipeline did not curate directions.

- H(+) + NADH(2-) + campest-4-en-3-one <=> campest-4-en-3beta-ol + NAD(+) in the intracellular. 3-beta-hydroxysteroid dehydrogenase (EC 1.1.1.-, 1.1.1.145), encoded by MetaCyc_GCOY_2749_MONOMER. KEGG R07428.